# Glycerophospholipid metabolism - Rippkaea orientalis PCC 8802
KEGG pathway cyh00564
Organism: Rippkaea orientalis PCC 8802 (Prokaryotes > Bacteria > Cyanobacteriota > Rippkaea)
Genes are placed on KEGG's reference pathway by orthology. The organism may not use every step.
Class: Metabolism > Lipid metabolism

Reactions:
- Phosphatidate => CDP-diacylglycerol. CTP + Phosphatidate <=> Diphosphate + CDP-diacylglycerol (R01799, EC 2.7.7.41). Catalysed by phosphatidate cytidylyltransferase: Cyan8802_2286.
- 1,2-Diacyl-sn-glycerol => Phosphatidate. ATP + 1,2-Diacyl-sn-glycerol <=> ADP + Phosphatidate (R02240, EC 2.7.1.107). Catalysed by diacylglycerol kinase (ATP): Cyan8802_2325.
- sn-Glycero-3-phosphocholine => sn-Glycerol 3-phosphate + Choline. sn-Glycero-3-phosphocholine + H2O <=> Choline + sn-Glycerol 3-phosphate (R01030, EC 3.1.4.46). Catalysed by glycerophosphoryl diester phosphodiesterase: Cyan8802_1101, Cyan8802_0785.
- sn-Glycerol 3-phosphate <=> Glycerone phosphate. sn-Glycerol 3-phosphate + NAD+ <=> Glycerone phosphate + NADH + H+ (R00842, EC 1.1.1.94). Catalysed by glycerol-3-phosphate dehydrogenase (NAD(P)+): Cyan8802_4177.
- 1-Acyl-sn-glycerol 3-phosphate => Phosphatidate. Phosphatidate + CoA <=> 1-Acyl-sn-glycerol 3-phosphate + Acyl-CoA (R02241, EC 2.3.1.51). Catalysed by 1-acyl-sn-glycerol-3-phosphate acyltransferase: Cyan8802_1303.
- sn-Glycerol 3-phosphate <=> Glycerone phosphate. sn-Glycerol 3-phosphate + NADP+ <=> Glycerone phosphate + NADPH + H+ (R00844, EC 1.1.1.94). Catalysed by glycerol-3-phosphate dehydrogenase (NAD(P)+): Cyan8802_4177.
- sn-Glycerol 3-phosphate => 1-Acyl-sn-glycerol 3-phosphate. Acyl phosphate + sn-Glycerol 3-phosphate <=> 1-Acyl-sn-glycerol 3-phosphate + Orthophosphate (R12241, EC 2.3.1.275). Catalysed by acyl phosphate:glycerol-3-phosphate acyltransferase: Cyan8802_3272.
- sn-Glycero-3-phosphoethanolamine => Ethanolamine + sn-Glycerol 3-phosphate. sn-Glycero-3-phosphoethanolamine + H2O <=> Ethanolamine + sn-Glycerol 3-phosphate (R01470, EC 3.1.4.46). Catalysed by glycerophosphoryl diester phosphodiesterase: Cyan8802_1101, Cyan8802_0785.
- CDP-diacylglycerol => Phosphatidylglycerophosphate. CDP-diacylglycerol + sn-Glycerol 3-phosphate <=> CMP + Phosphatidylglycerophosphate (R01801, EC 2.7.8.5). Catalysed by CDP-diacylglycerol---glycerol-3-phosphate 3-phosphatidyltransferase: Cyan8802_3883.
